Rhodosporidium toruloides-GEM_v1.3.0 (ranaabarghout/kinGEMs): Transport (part 2 of 8)
Organism: Rhodotorula toruloides NP11
1569 reactions and 129 genes.
The model file names no subsystems; reactions are grouped by the subsystem or pathway that their identifiers have in BiGG, VMH, KEGG or MetaCyc, so a group may be only a fragment of its pathway.

198. H+ transport, cytoplasm-cell envelope (r_3603)
   H+ [cytoplasm] -> H+ [cell envelope]
   Note: Modeling reaction required for intercellular transport, gene unknown

199. H2O transport, cytoplasm-cell envelope (r_3604)
   H2O [cytoplasm] -> H2O [cell envelope]
   Note: Modeling reaction required for intercellular transport, gene unknown

200. phosphate transport, cytoplasm-cell envelope (r_3605)
   phosphate [cytoplasm] -> phosphate [cell envelope]
   Note: Modeling reaction required for intercellular transport, gene unknown

201. H2O transport, cytoplasm-vacuolar membrane (r_3648)
   H2O [cytoplasm] -> H2O [vacuolar membrane]
   Note: Modeling reaction required for intercellular transport, gene unknown

202. phosphate transport, cytoplasm-vacuolar membrane (r_3649)
   phosphate [cytoplasm] -> phosphate [vacuolar membrane]
   Note: Modeling reaction required for intercellular transport, gene unknown

203. H+ transport, cytoplasm-vacuolar membrane (r_3650)
   H+ [cytoplasm] -> H+ [vacuolar membrane]
   Note: Modeling reaction required for intercellular transport, gene unknown

204. ATP transport, cytoplasm-vacuolar membrane (r_3651)
   ATP [cytoplasm] -> ATP [vacuolar membrane]
   Note: Modeling reaction required for intercellular transport, gene unknown

205. ADP transport, cytoplasm-vacuolar membrane (r_3652)
   ADP [cytoplasm] -> ADP [vacuolar membrane]
   Note: Modeling reaction required for intercellular transport, gene unknown

206. carbon dioxide transport, cytoplasm-vacuolar membrane (r_3653)
   CO2 [cytoplasm] -> CO2 [vacuolar membrane]
   Note: Modeling reaction required for intercellular transport, gene unknown

207. H2O transport, cytoplasm-Golgi membrane (r_3662)
   H2O [cytoplasm] -> H2O [Golgi membrane]
   Note: Modeling reaction required for intercellular transport, gene unknown

208. phosphate transport, cytoplasm-Golgi membrane (r_3663)
   phosphate [cytoplasm] -> phosphate [Golgi membrane]
   Note: Modeling reaction required for intercellular transport, gene unknown

209. H+ transport, cytoplasm-Golgi membrane (r_3664)
   H+ [cytoplasm] -> H+ [Golgi membrane]
   Note: Modeling reaction required for intercellular transport, gene unknown

210. carbon dioxide transport, cytoplasm-Golgi membrane (r_3665)
   CO2 [cytoplasm] -> CO2 [Golgi membrane]
   Note: Modeling reaction required for intercellular transport, gene unknown

211. ATP transport, cytoplasm-Golgi membrane (r_3666)
   ATP [cytoplasm] -> ATP [Golgi membrane]
   Note: Modeling reaction required for intercellular transport, gene unknown

212. ADP transport, cytoplasm-Golgi membrane (r_3667)
   ADP [cytoplasm] -> ADP [Golgi membrane]
   Note: Modeling reaction required for intercellular transport, gene unknown

213. H2O transport, cytoplasm-mitochondrial membrane (r_3668)
   H2O [cytoplasm] -> H2O [mitochondrial membrane]
   Note: Modeling reaction required for intercellular transport, gene unknown

214. carbon dioxide transport, cytoplasm-mitochondrial membrane (r_3669)
   CO2 [cytoplasm] -> CO2 [mitochondrial membrane]
   Note: Modeling reaction required for intercellular transport, gene unknown

215. coenzyme A transport, mitochondrial membrane-cytoplasm (r_3680)
   CoA [mitochondrial membrane] -> CoA [cytoplasm]
   Note: Modeling reaction required for intercellular transport, gene unknown

216. phosphate transport, ER-ER membrane (r_3940)
   phosphate [endoplasmic reticulum] -> phosphate [endoplasmic reticulum membrane]
   Note: Modeling reaction required for intercellular transport, gene unknown

217. H+ transport, mitochondrion-mitochondrial membrane (r_3957)
   H+ [mitochondrion] -> H+ [mitochondrial membrane]
   Note: Modeling reaction required for intercellular transport, gene unknown

218. CMP transport, mitochondrion-mitochondrial membrane (r_3959)
   CMP [mitochondrion] -> CMP [mitochondrial membrane]
   Note: Modeling reaction required for intercellular transport, gene unknown

219. phosphate transport, mitochondrion-mitochondrial membrane (r_3961)
   phosphate [mitochondrion] -> phosphate [mitochondrial membrane]
   Note: Modeling reaction required for intercellular transport, gene unknown

220. diphosphate transport, mitochondrion-mitochondrial membrane (r_3962)
   diphosphate [mitochondrion] -> diphosphate [mitochondrial membrane]
   Note: Modeling reaction required for intercellular transport, gene unknown

221. Sodium transport ATPase 5 (EC 3.6.3.7) (r_4224)
   ATP [cytoplasm] + H2O [cytoplasm] + sodium [cytoplasm] -> ADP [cytoplasm] + H+ [cytoplasm] + phosphate [cytoplasm] + sodium [extracellular]
   Genes: RHTO_03868
   Note: Included by getModelFromHomology

222. Calcium-transporting ATPase 2 (EC 3.6.3.8) (Vacuolar Ca(2+)-ATPase) (r_4237)
   H2O [vacuole] + Ca(2+) [cytoplasm] + ATP [vacuole] -> H+ [vacuole] + phosphate [vacuole] + Ca(2+) [vacuole] + ADP [vacuole]
   Genes: RHTO_01994
   Note: Included by getModelFromHomology

223. Calcium-transporting ATPase 2 (EC 3.6.3.8) (Vacuolar Ca(2+)-ATPase) (r_4238)
   H2O [cytoplasm] + Ca(2+) [cytoplasm] + ATP [vacuole] -> H+ [vacuole] + phosphate [vacuole] + Ca(2+) [vacuole] + ADP [vacuole]
   Genes: RHTO_04826
   Note: Included by getModelFromHomology

224. Probable phospholipid-transporting ATPase DNF3 (EC 3.6.3.1) (Aminophospholipid translocase) (APT) (Phospholipid translocase) (PLT) (r_4308)
   H2O [endoplasmic reticulum membrane] + ATP [endoplasmic reticulum membrane] + phospholipid [endoplasmic reticulum membrane] -> H+ [endoplasmic reticulum membrane] + phosphate [endoplasmic reticulum membrane] + phospholipid [Golgi membrane] + ADP [endoplasmic reticulum membrane]
   Genes: RHTO_03050 or RHTO_05083
   Note: Included by getModelFromHomology

225. Copper-transporting ATPase (EC 3.6.3.54) (Cu(2+)-ATPase) (r_4334)
   ATP [cytoplasm] + H2O [cytoplasm] + Cu2(+) [cytoplasm] -> ADP [cytoplasm] + H+ [cytoplasm] + phosphate [cytoplasm] + Cu2(+) [Golgi]
   Genes: RHTO_02966
   Note: Included by getModelFromHomology

226. fatty acyl-CoA transport via ABC system (C18:3) (t_0080)
   linolenoyl-CoA [cytoplasm] + ATP [cytoplasm] + H2O [cytoplasm] -> linolenoyl-CoA [peroxisome] + ADP [cytoplasm] + H+ [cytoplasm] + phosphate [cytoplasm]

227. cardiolipin (1-18:1, 2-18:1, 3-18:1, 4-18:1) [mitochondrial membrane] SLIME rxn (t_0851)
   cardiolipin (1-18:1, 2-18:1, 3-18:1, 4-18:1) [mitochondrial membrane] -> 1.458 cardiolipin backbone [mitochondrial membrane] + 1.1298 C18:1 chain [cytoplasm]

228. cardiolipin transport (r_4061)
   cardiolipin backbone [mitochondrial membrane] -> cardiolipin backbone [cytoplasm]
   Note: Modeling reaction required for intercellular transport, gene unknown

229. cardiolipin (1-18:1, 2-18:1, 3-18:1, 4-18:2) [mitochondrial membrane] SLIME rxn (t_0852)
   cardiolipin (1-18:1, 2-18:1, 3-18:1, 4-18:2) [mitochondrial membrane] -> 0.28044 C18:2 chain [cytoplasm] + 1.456 cardiolipin backbone [mitochondrial membrane] + 0.84738 C18:1 chain [cytoplasm]

230. cardiolipin (1-18:1, 2-18:1, 3-18:1, 4-18:3) [mitochondrial membrane] SLIME rxn (t_0853)
   cardiolipin (1-18:1, 2-18:1, 3-18:1, 4-18:3) [mitochondrial membrane] -> 0.27843 C18:3 chain [cytoplasm] + 1.454 cardiolipin backbone [mitochondrial membrane] + 0.84738 C18:1 chain [cytoplasm]

231. cardiolipin (1-18:1, 2-18:2, 3-18:1, 4-18:2) [mitochondrial membrane] SLIME rxn (t_0854)
   cardiolipin (1-18:1, 2-18:2, 3-18:1, 4-18:2) [mitochondrial membrane] -> 0.56088 C18:2 chain [cytoplasm] + 1.4539 cardiolipin backbone [mitochondrial membrane] + 0.56492 C18:1 chain [cytoplasm]

232. cardiolipin (1-18:1, 2-18:2, 3-18:1, 4-18:3) [mitochondrial membrane] SLIME rxn (t_0855)
   cardiolipin (1-18:1, 2-18:2, 3-18:1, 4-18:3) [mitochondrial membrane] -> 0.28044 C18:2 chain [cytoplasm] + 0.27843 C18:3 chain [cytoplasm] + 1.4519 cardiolipin backbone [mitochondrial membrane] + 0.56492 C18:1 chain [cytoplasm]

233. cardiolipin (1-18:1, 2-18:3, 3-18:1, 4-18:3) [mitochondrial membrane] SLIME rxn (t_0856)
   cardiolipin (1-18:1, 2-18:3, 3-18:1, 4-18:3) [mitochondrial membrane] -> 0.55686 C18:3 chain [cytoplasm] + 1.4499 cardiolipin backbone [mitochondrial membrane] + 0.56492 C18:1 chain [cytoplasm]

234. phosphatidylglycerol (1-16:0, 2-18:1) [mitochondrial membrane] SLIME rxn (t_0865)
   phosphatidylglycerol (1-16:0, 2-18:1) [mitochondrial membrane] -> 0.749 phosphatidylglycerol backbone [mitochondrial membrane] + 0.25642 C16:0 chain [cytoplasm] + 0.28246 C18:1 chain [cytoplasm]

235. phosphatidylglycerol transport (r_4060)
   phosphatidylglycerol backbone [mitochondrial membrane] -> phosphatidylglycerol backbone [cytoplasm]
   Note: Modeling reaction required for intercellular transport, gene unknown

236. phosphatidylglycerol (1-16:0, 2-18:2) [mitochondrial membrane] SLIME rxn (t_0866)
   phosphatidylglycerol (1-16:0, 2-18:2) [mitochondrial membrane] -> 0.28044 C18:2 chain [cytoplasm] + 0.74698 phosphatidylglycerol backbone [mitochondrial membrane] + 0.25642 C16:0 chain [cytoplasm]

237. phosphatidylglycerol (1-16:0, 2-18:3) [mitochondrial membrane] SLIME rxn (t_0867)
   phosphatidylglycerol (1-16:0, 2-18:3) [mitochondrial membrane] -> 0.27843 C18:3 chain [cytoplasm] + 0.74497 phosphatidylglycerol backbone [mitochondrial membrane] + 0.25642 C16:0 chain [cytoplasm]

238. phosphatidylglycerol (1-18:0, 2-18:1) [mitochondrial membrane] SLIME rxn (t_0868)
   phosphatidylglycerol (1-18:0, 2-18:1) [mitochondrial membrane] -> 0.77706 phosphatidylglycerol backbone [mitochondrial membrane] + 0.28448 C18:0 chain [cytoplasm] + 0.28246 C18:1 chain [cytoplasm]

239. phosphatidylglycerol (1-18:0, 2-18:2) [mitochondrial membrane] SLIME rxn (t_0869)
   phosphatidylglycerol (1-18:0, 2-18:2) [mitochondrial membrane] -> 0.28044 C18:2 chain [cytoplasm] + 0.77504 phosphatidylglycerol backbone [mitochondrial membrane] + 0.28448 C18:0 chain [cytoplasm]

240. phosphatidylglycerol (1-18:0, 2-18:3) [mitochondrial membrane] SLIME rxn (t_0870)
   phosphatidylglycerol (1-18:0, 2-18:3) [mitochondrial membrane] -> 0.27843 C18:3 chain [cytoplasm] + 0.77303 phosphatidylglycerol backbone [mitochondrial membrane] + 0.28448 C18:0 chain [cytoplasm]

241. r_1110_reverse
   ADP [mitochondrion] + ATP [cytoplasm] -> ADP [cytoplasm] + ATP [mitochondrion]
   Genes: RHTO_05106

242. r_1115_reverse
   ammonium [cytoplasm] -> ammonium [extracellular]
   Genes: RHTO_01680 or RHTO_01846

243. r_1213_reverse
   H+ [cytoplasm] + L-lysine [cytoplasm] -> H+ [extracellular] + L-lysine [extracellular]
   Genes: RHTO_00393 or RHTO_00398 or RHTO_00931 or RHTO_01079 or RHTO_01344 or RHTO_01346 or RHTO_02350 or RHTO_07341 or RHTO_07825 or RHTO_07913 or RHTO_07915

244. r_1244_reverse
   H+ [cytoplasm] + phosphate [cytoplasm] -> H+ [extracellular] + phosphate [extracellular]
   Genes: RHTO_01284 or RHTO_01558 or RHTO_06822

245. r_1258_reverse
   H+ [cytoplasm] + sodium [extracellular] -> H+ [extracellular] + sodium [cytoplasm]
   Genes: RHTO_02942 or RHTO_03431 or RHTO_07452

246. r_1277_reverse
   H2O [cytoplasm] -> H2O [extracellular]
   Genes: RHTO_05733 or RHTO_05734

247. r_1644_reverse
   ADP [nucleus] -> ADP [cytoplasm]

248. r_1645_reverse
   ADP [endoplasmic reticulum] -> ADP [cytoplasm]

249. r_1656_reverse
   AMP [cytoplasm] -> AMP [nucleus]

250. r_1660_reverse
   ATP [nucleus] -> ATP [cytoplasm]

251. r_1661_reverse
   ATP [endoplasmic reticulum] -> ATP [cytoplasm]

252. r_1691_reverse
   CO2 [endoplasmic reticulum] -> CO2 [cytoplasm]

253. r_1694_reverse
   CO2 [cytoplasm] -> CO2 [nucleus]

254. r_1695_reverse
   CO2 [peroxisome] -> CO2 [cytoplasm]

255. r_1696_reverse
   CO2 [mitochondrion] -> CO2 [cytoplasm]

256. r_1697_reverse
   CO2 [extracellular] -> CO2 [cytoplasm]

257. r_1698_reverse
   CoA [endoplasmic reticulum] -> CoA [cytoplasm]

258. r_1699_reverse
   CoA [nucleus] -> CoA [cytoplasm]

259. r_1700_reverse
   CoA [cytoplasm] -> CoA [peroxisome]

260. r_1747_reverse
   diphosphate [peroxisome] -> diphosphate [cytoplasm]

261. r_1801_reverse
   GDP [cytoplasm] -> GDP [Golgi]

262. r_1802_reverse
   GDP [nucleus] -> GDP [cytoplasm]

263. r_1825_reverse
   H+ [endoplasmic reticulum] -> H+ [cytoplasm]

264. r_1826_reverse
   H+ [Golgi] -> H+ [cytoplasm]

265. r_1827_reverse
   H+ [lipid particle] -> H+ [cytoplasm]

266. r_1829_reverse
   H+ [nucleus] -> H+ [cytoplasm]

267. r_1830_reverse
   H+ [peroxisome] -> H+ [cytoplasm]

268. r_1831_reverse
   H+ [vacuole] -> H+ [cytoplasm]

269. r_1839_reverse
   hydrogen peroxide [nucleus] -> hydrogen peroxide [cytoplasm]

270. r_1964_reverse
   NADPH [endoplasmic reticulum] -> NADPH [cytoplasm]

271. r_1965_reverse
   ammonium [mitochondrion] -> ammonium [cytoplasm]

272. r_1977_reverse
   oxygen [endoplasmic reticulum] -> oxygen [cytoplasm]

273. r_1978_reverse
   oxygen [mitochondrion] -> oxygen [cytoplasm]

274. r_1979_reverse
   oxygen [cytoplasm] -> oxygen [extracellular]

275. r_1980_reverse
   oxygen [peroxisome] -> oxygen [cytoplasm]

276. r_2008_reverse
   phosphate [vacuole] -> phosphate [cytoplasm]

277. r_2032_reverse
   diphosphate [mitochondrion] -> diphosphate [cytoplasm]

278. r_2094_reverse
   H2O [endoplasmic reticulum] -> H2O [cytoplasm]

279. r_2095_reverse
   H2O [Golgi] -> H2O [cytoplasm]

280. r_2096_reverse
   H2O [mitochondrion] -> H2O [cytoplasm]

281. r_2097_reverse
   H2O [nucleus] -> H2O [cytoplasm]

282. r_2098_reverse
   H2O [peroxisome] -> H2O [cytoplasm]

283. r_2099_reverse
   H2O [vacuole] -> H2O [cytoplasm]

284. r_2125_reverse
   CoA [lipid particle] -> CoA [cytoplasm]

285. r_3525_reverse
   H+ [endoplasmic reticulum membrane] -> H+ [cytoplasm]

286. r_3526_reverse
   H2O [endoplasmic reticulum membrane] -> H2O [cytoplasm]

287. r_3527_reverse
   CO2 [endoplasmic reticulum membrane] -> CO2 [cytoplasm]

288. r_3528_reverse
   CoA [endoplasmic reticulum membrane] -> CoA [cytoplasm]

289. r_3529_reverse
   NADPH [endoplasmic reticulum membrane] -> NADPH [cytoplasm]

290. r_3531_reverse
   oxygen [endoplasmic reticulum membrane] -> oxygen [cytoplasm]

291. r_3532_reverse
   NADH [endoplasmic reticulum membrane] -> NADH [cytoplasm]

292. r_3533_reverse
   NAD [endoplasmic reticulum membrane] -> NAD [cytoplasm]

293. r_3536_reverse
   diphosphate [endoplasmic reticulum membrane] -> diphosphate [cytoplasm]

294. r_3537_reverse
   phosphate [endoplasmic reticulum membrane] -> phosphate [cytoplasm]

295. r_3540_reverse
   CMP [endoplasmic reticulum membrane] -> CMP [cytoplasm]

296. r_3543_reverse
   ATP [endoplasmic reticulum membrane] -> ATP [cytoplasm]

297. r_3544_reverse
   AMP [endoplasmic reticulum membrane] -> AMP [cytoplasm]

298. r_3583_reverse
   NADPH [lipid particle] -> NADPH [cytoplasm]

299. r_3585_reverse
   ATP [lipid particle] -> ATP [cytoplasm]

300. r_3586_reverse
   AMP [lipid particle] -> AMP [cytoplasm]

301. r_3587_reverse
   diphosphate [lipid particle] -> diphosphate [cytoplasm]

302. r_3596_reverse
   H2O [lipid particle] -> H2O [cytoplasm]

303. r_3601_reverse
   ATP [cell envelope] -> ATP [cytoplasm]

304. r_3602_reverse
   ADP [cell envelope] -> ADP [cytoplasm]

305. r_3603_reverse
   H+ [cell envelope] -> H+ [cytoplasm]

306. r_3604_reverse
   H2O [cell envelope] -> H2O [cytoplasm]

307. r_3605_reverse
   phosphate [cell envelope] -> phosphate [cytoplasm]

308. r_3648_reverse
   H2O [vacuolar membrane] -> H2O [cytoplasm]

309. r_3649_reverse
   phosphate [vacuolar membrane] -> phosphate [cytoplasm]

310. r_3650_reverse
   H+ [vacuolar membrane] -> H+ [cytoplasm]

311. r_3651_reverse
   ATP [vacuolar membrane] -> ATP [cytoplasm]

312. r_3652_reverse
   ADP [vacuolar membrane] -> ADP [cytoplasm]

313. r_3653_reverse
   CO2 [vacuolar membrane] -> CO2 [cytoplasm]

314. r_3662_reverse
   H2O [Golgi membrane] -> H2O [cytoplasm]

315. r_3663_reverse
   phosphate [Golgi membrane] -> phosphate [cytoplasm]

316. r_3664_reverse
   H+ [Golgi membrane] -> H+ [cytoplasm]

317. r_3665_reverse
   CO2 [Golgi membrane] -> CO2 [cytoplasm]

318. r_3666_reverse
   ATP [Golgi membrane] -> ATP [cytoplasm]

319. r_3667_reverse
   ADP [Golgi membrane] -> ADP [cytoplasm]

320. r_3668_reverse
   H2O [mitochondrial membrane] -> H2O [cytoplasm]

321. r_3669_reverse
   CO2 [mitochondrial membrane] -> CO2 [cytoplasm]

322. r_3680_reverse
   CoA [cytoplasm] -> CoA [mitochondrial membrane]

323. r_3957_reverse
   H+ [mitochondrial membrane] -> H+ [mitochondrion]

324. r_3959_reverse
   CMP [mitochondrial membrane] -> CMP [mitochondrion]

325. r_3961_reverse
   phosphate [mitochondrial membrane] -> phosphate [mitochondrion]

326. r_3962_reverse
   diphosphate [mitochondrial membrane] -> diphosphate [mitochondrion]

327. r_4154_reverse
   H+ [cytoplasm] + diacetyl [nucleus] + NADH [nucleus] -> NAD [nucleus] + (R)-acetoin [nucleus]
   Genes: RHTO_04102

328. r_4163_reverse
   L-lysine [cytoplasm] -> L-lysine [vacuole]
   Genes: RHTO_02539

329. t_0874_reverse
   linoleate [endoplasmic reticulum membrane] -> linoleate [cytoplasm]

330. t_0875_reverse
   linolenate [endoplasmic reticulum membrane] -> linolenate [cytoplasm]

331. t_0879_reverse
   linoleate [cell envelope] -> linoleate [cytoplasm]

332. t_0880_reverse
   linolenate [cell envelope] -> linolenate [cytoplasm]

333. y300001_reverse
   decane [cytoplasm] -> decane [extracellular]
   Genes: RHTO_00266 or RHTO_01810 or RHTO_02583 or RHTO_07037

334. y300002_reverse
   hexadecane [cytoplasm] -> hexadecane [extracellular]
   Genes: RHTO_00266 or RHTO_01810 or RHTO_02583 or RHTO_07037

335. y300017_reverse
   linoleate [peroxisome] -> linoleate [cytoplasm]
   Genes: RHTO_03603

336. y300021_reverse
   dodecane [cytoplasm] -> dodecane [extracellular]
   Genes: RHTO_00266 or RHTO_01810 or RHTO_02583 or RHTO_07037

337. deoxyhypusine synthase, cytosolic/mitochondrial (r_0331), EC 2.5.1.46
   H2O [cytoplasm] + spermidine [cytoplasm] + ubiquinone-6 [mitochondrion] -> 4-aminobutanal [cytoplasm] + trimethylenediamine [cytoplasm] + ubiquinol-6 [mitochondrion]
   Genes: RHTO_06932
   Note: Included by getModelFromHomology

338. 4-aminobutanal transport (r_1607)
   4-aminobutanal [cytoplasm] -> 4-aminobutanal [mitochondrion]
   Note: Modeling reaction required for intercellular transport, gene unknown

339. r_1607_reverse
   4-aminobutanal [mitochondrion] -> 4-aminobutanal [cytoplasm]

340. (R)-mevalonate transport (r_1096)
   (R)-mevalonate [extracellular] -> (R)-mevalonate [cytoplasm]
   Note: Modeling reaction required for intercellular transport, gene unknown

341. r_1096_reverse
   (R)-mevalonate [cytoplasm] -> (R)-mevalonate [extracellular]

342. (R,R)-butanediol transport (r_1097)
   (R,R)-2,3-butanediol [cytoplasm] -> (R,R)-2,3-butanediol [extracellular]
   Note: Modeling reaction required for intercellular transport, gene unknown

343. r_1097_reverse
   (R,R)-2,3-butanediol [extracellular] -> (R,R)-2,3-butanediol [cytoplasm]

344. 2-oxoadipate and 2-oxoglutarate transport (r_1099)
   2-oxoadipic acid [mitochondrion] + 2-oxoglutarate [cytoplasm] -> 2-oxoadipic acid [cytoplasm] + 2-oxoglutarate [mitochondrion]
   Genes: RHTO_03731
   Note: Included by getModelFromHomology

345. r_1099_reverse
   2-oxoadipic acid [cytoplasm] + 2-oxoglutarate [mitochondrion] -> 2-oxoadipic acid [mitochondrion] + 2-oxoglutarate [cytoplasm]
   Genes: RHTO_03731

346. AKG transporter, mitochonrial (r_1112)
   2-oxoglutarate [cytoplasm] + citrate [mitochondrion] -> 2-oxoglutarate [mitochondrion] + citrate [cytoplasm]
   Genes: RHTO_05609 or RHTO_08140
   Note: Included by getModelFromHomology

347. oxoglutarate/malate exchange (r_2132)
   (S)-malate [cytoplasm] + 2-oxoglutarate [mitochondrion] -> (S)-malate [mitochondrion] + 2-oxoglutarate [cytoplasm]
   Genes: RHTO_03731
   Note: Included by getModelFromHomology

348. 2-oxoglutarate transport (r_1587)
   2-oxoglutarate [cytoplasm] -> 2-oxoglutarate [nucleus]
   Note: Modeling reaction required for intercellular transport, gene unknown

349. r_1587_reverse
   2-oxoglutarate [nucleus] -> 2-oxoglutarate [cytoplasm]

350. AKG transporter, peroxisome (r_1647)
   2-oxoglutarate [cytoplasm] -> 2-oxoglutarate [peroxisome]
   Note: Modeling reaction required for intercellular transport, gene unknown

351. r_1647_reverse
   2-oxoglutarate [peroxisome] -> 2-oxoglutarate [cytoplasm]

352. alpha-ketoglutarate/malate transporter (r_1652)
   (S)-malate [extracellular] + 2-oxoglutarate [cytoplasm] -> (S)-malate [cytoplasm] + 2-oxoglutarate [extracellular]
   Note: Modeling reaction required for intercellular transport, gene unknown

353. malate transport (r_1226)
   (S)-malate [cytoplasm] + phosphate [mitochondrion] -> (S)-malate [mitochondrion] + phosphate [cytoplasm]
   Genes: RHTO_06493
   Note: Included by getModelFromHomology

354. citrate/malate antiport (r_1689)
   (S)-malate [cytoplasm] + citrate [peroxisome] -> (S)-malate [peroxisome] + citrate [cytoplasm]
   Note: Modeling reaction required for intercellular transport, gene unknown

355. malate/oxaloacetate shuttle (r_1930)
   (S)-malate [peroxisome] + oxaloacetate [cytoplasm] -> (S)-malate [cytoplasm] + oxaloacetate [peroxisome]
   Note: Modeling reaction required for intercellular transport, gene unknown

356. r_1652_reverse
   (S)-malate [cytoplasm] + 2-oxoglutarate [extracellular] -> (S)-malate [extracellular] + 2-oxoglutarate [cytoplasm]

357. L-malate transport (r_1901)
   (S)-malate [extracellular] -> (S)-malate [cytoplasm]
   Note: Modeling reaction required for intercellular transport, gene unknown

358. r_1901_reverse
   (S)-malate [cytoplasm] -> (S)-malate [extracellular]

359. r_1930_reverse
   (S)-malate [cytoplasm] + oxaloacetate [peroxisome] -> (S)-malate [peroxisome] + oxaloacetate [cytoplasm]

360. r_1689_reverse
   (S)-malate [peroxisome] + citrate [cytoplasm] -> (S)-malate [cytoplasm] + citrate [peroxisome]

361. r_1688_reverse
   citrate [peroxisome] + isocitrate [cytoplasm] -> citrate [cytoplasm] + isocitrate [peroxisome]

362. citrate/isocitrate antiport (r_1688)
   citrate [cytoplasm] + isocitrate [peroxisome] -> citrate [peroxisome] + isocitrate [cytoplasm]
   Note: Modeling reaction required for intercellular transport, gene unknown

363. r_1112_reverse
   2-oxoglutarate [mitochondrion] + citrate [cytoplasm] -> 2-oxoglutarate [cytoplasm] + citrate [mitochondrion]
   Genes: RHTO_05609 or RHTO_08140

364. r_1588_reverse
   2-oxoglutarate [cytoplasm] -> 2-oxoglutarate [extracellular]

365. 2-oxoglutarate transport (r_1588)
   2-oxoglutarate [extracellular] -> 2-oxoglutarate [cytoplasm]
   Note: Modeling reaction required for intercellular transport, gene unknown

366. r_1686_reverse
   citrate [cytoplasm] -> citrate [extracellular]

367. citrate transport (r_1686)
   citrate [extracellular] -> citrate [cytoplasm]
   Note: Modeling reaction required for intercellular transport, gene unknown

368. oxaloacetate transport (r_1239)
   H+ [cytoplasm] + oxaloacetate [cytoplasm] -> H+ [mitochondrion] + oxaloacetate [mitochondrion]
   Genes: RHTO_00349
   Note: Included by getModelFromHomology

369. oxaloacetate transport (r_1988)
   oxaloacetate [cytoplasm] -> oxaloacetate [extracellular]
   Note: Modeling reaction required for intercellular transport, gene unknown

370. r_1988_reverse
   oxaloacetate [extracellular] -> oxaloacetate [cytoplasm]

371. 3-hexaprenyl-4,5-dihydroxybenzoate transport (r_1100)
   3-hexaprenyl-4,5-dihydroxybenzoic acid [cytoplasm] -> 3-hexaprenyl-4,5-dihydroxybenzoic acid [mitochondrion]
   Note: Modeling reaction required for intercellular transport, gene unknown

372. r_1100_reverse
   3-hexaprenyl-4,5-dihydroxybenzoic acid [mitochondrion] -> 3-hexaprenyl-4,5-dihydroxybenzoic acid [cytoplasm]

373. 5-formyltetrahydrofolic acid transport (r_1103)
   5-formyltetrahydrofolic acid [extracellular] -> 5-formyltetrahydrofolic acid [cytoplasm]
   Note: Modeling reaction required for intercellular transport, gene unknown

374. r_1103_reverse
   5-formyltetrahydrofolic acid [cytoplasm] -> 5-formyltetrahydrofolic acid [extracellular]

375. 8-Amino-7-oxononanoate transport (r_1104)
   8-amino-7-oxononanoate [extracellular] + H+ [extracellular] -> 8-amino-7-oxononanoate [cytoplasm] + H+ [cytoplasm]
   Genes: RHTO_05288
   Note: Included by getModelFromHomology

376. r_1104_reverse
   8-amino-7-oxononanoate [cytoplasm] + H+ [cytoplasm] -> 8-amino-7-oxononanoate [extracellular] + H+ [extracellular]
   Genes: RHTO_05288

377. acetate transport (r_1106)
   acetate [cytoplasm] -> acetate [extracellular]
   Genes: RHTO_07127
   Note: Included by getModelFromHomology

378. r_1106_reverse
   acetate [extracellular] -> acetate [cytoplasm]
   Genes: RHTO_07127

379. acetate transport (r_1635)
   acetate [cytoplasm] -> acetate [nucleus]
   Note: Modeling reaction required for intercellular transport, gene unknown

380. r_1635_reverse
   acetate [nucleus] -> acetate [cytoplasm]

381. ceramide-2' (sphinganine:n-C24:0OH) transport (r_1121)
   ceramide-2' (C24) [endoplasmic reticulum] -> ceramide-2' (C24) [Golgi]
   Note: Modeling reaction required for intercellular transport, gene unknown

382. r_1121_reverse
   ceramide-2' (C24) [Golgi] -> ceramide-2' (C24) [endoplasmic reticulum]

383. ceramide-2' (sphinganine:n-C26:0OH) transport (r_1122)
   ceramide-2' (C26) [endoplasmic reticulum] -> ceramide-2' (C26) [Golgi]
   Note: Modeling reaction required for intercellular transport, gene unknown

384. r_1122_reverse
   ceramide-2' (C26) [Golgi] -> ceramide-2' (C26) [endoplasmic reticulum]

385. ceramide-3 (Phytosphingosine:n-C24:0OH) transport (r_1123)
   ceramide-3 (C24) [endoplasmic reticulum] -> ceramide-3 (C24) [Golgi]
   Note: Modeling reaction required for intercellular transport, gene unknown

386. r_1123_reverse
   ceramide-3 (C24) [Golgi] -> ceramide-3 (C24) [endoplasmic reticulum]

387. ceramide-3 (Phytosphingosine:n-C26:0OH) transport (r_1124)
   ceramide-3 (C26) [endoplasmic reticulum] -> ceramide-3 (C26) [Golgi]
   Note: Modeling reaction required for intercellular transport, gene unknown

388. r_1124_reverse
   ceramide-3 (C26) [Golgi] -> ceramide-3 (C26) [endoplasmic reticulum]

389. choline transport (r_1125)
   choline [extracellular] + H+ [extracellular] -> choline [cytoplasm] + H+ [cytoplasm]
   Genes: RHTO_05288
   Note: Included by getModelFromHomology

390. Protein PNS1 (pH nine-sensitive protein 1) (r_4332)
   choline [cytoplasm] -> choline [extracellular]
   Genes: RHTO_04601
   Note: Included by getModelFromHomology

391. r_4332_reverse
   choline [extracellular] -> choline [cytoplasm]
   Genes: RHTO_04601

392. r_1684_reverse
   choline [cytoplasm] -> choline [cell envelope]

393. choline transport (r_1684)
   choline [cell envelope] -> choline [cytoplasm]
   Note: Modeling reaction required for intercellular transport, gene unknown

394. CTP transport (r_1130)
   CMP [mitochondrion] + CTP [cytoplasm] + H+ [cytoplasm] -> CMP [cytoplasm] + CTP [mitochondrion] + H+ [mitochondrion]
   Genes: RHTO_04787
   Note: Included by getModelFromHomology

395. CTP transport, mitochondrion-mitochondrial membrane (r_3960)
   CTP [mitochondrion] -> CTP [mitochondrial membrane]
   Note: Modeling reaction required for intercellular transport, gene unknown

396. r_3960_reverse
   CTP [mitochondrial membrane] -> CTP [mitochondrion]

397. CTP/CMP antiport (r_1131)
   CMP [mitochondrion] + CTP [cytoplasm] + 2 H+ [cytoplasm] -> CMP [cytoplasm] + CTP [mitochondrion] + 2 H+ [mitochondrion]
   Genes: RHTO_04787
   Note: Included by getModelFromHomology

398. D-lactate transport (r_1136)
   (R)-lactate [extracellular] + H+ [extracellular] -> (R)-lactate [cytoplasm] + H+ [cytoplasm]
   Genes: RHTO_06945
   Note: Identified from homology to Yarrowia lipolytica

399. D-lactate transport (r_1137)
   (R)-lactate [cytoplasm] + H+ [cytoplasm] -> (R)-lactate [mitochondrion] + H+ [mitochondrion]
   Note: Modeling reaction required for intercellular transport, gene unknown

400. r_1138_reverse
   (R)-lactate [mitochondrion] + pyruvate [cytoplasm] -> (R)-lactate [cytoplasm] + pyruvate [mitochondrion]

401. D-lactate/pyruvate antiport (r_1138)
   (R)-lactate [cytoplasm] + pyruvate [mitochondrion] -> (R)-lactate [mitochondrion] + pyruvate [cytoplasm]
   Note: Modeling reaction required for intercellular transport, gene unknown

402. pyruvate transport (r_2034)
   H+ [cytoplasm] + pyruvate [cytoplasm] -> H+ [mitochondrion] + pyruvate [mitochondrion]
   Genes: RHTO_02579 and RHTO_00085
   Note: Identified from homology, manual curation

403. r_1254_reverse
   H+ [cytoplasm] + pyruvate [cytoplasm] -> H+ [extracellular] + pyruvate [extracellular]
   Genes: RHTO_06945

404. pyruvate transport (r_1254)
   H+ [extracellular] + pyruvate [extracellular] -> H+ [cytoplasm] + pyruvate [cytoplasm]
   Genes: RHTO_06945
   Note: Identified from homology to Yarrowia lipolytica

405. r_1136_reverse
   (R)-lactate [cytoplasm] + H+ [cytoplasm] -> (R)-lactate [extracellular] + H+ [extracellular]
   Genes: RHTO_06945

406. episterol transport (r_1146)
   episterol [extracellular] -> episterol [cytoplasm]
   Genes: RHTO_00266 or RHTO_01810 or RHTO_02583 or RHTO_04782 or RHTO_07037
   Note: Identified from homology to Yarrowia lipolytica

407. episterol transport, cytoplasm-ER membrane (r_3549)
   episterol [cytoplasm] -> episterol [endoplasmic reticulum membrane]
   Note: Modeling reaction required for intercellular transport, gene unknown

408. episterol transport, ER membrane-lipid particle (r_3717)
   episterol [endoplasmic reticulum membrane] -> episterol [lipid particle]
   Note: Modeling reaction required for intercellular transport, gene unknown

409. r_3717_reverse
   episterol [lipid particle] -> episterol [endoplasmic reticulum membrane]

410. r_3549_reverse
   episterol [endoplasmic reticulum membrane] -> episterol [cytoplasm]

411. r_1146_reverse
   episterol [cytoplasm] -> episterol [extracellular]
   Genes: RHTO_00266 or RHTO_01810 or RHTO_02583 or RHTO_04782 or RHTO_07037

412. ergosterol transport (r_1147)
   ergosterol [extracellular] -> ergosterol [cytoplasm]
   Genes: RHTO_00266 or RHTO_01810 or RHTO_02583 or RHTO_04782 or RHTO_07037
   Note: Identified from homology to Yarrowia lipolytica

413. ergosterol transport (r_1759)
   ergosterol [cytoplasm] -> ergosterol [lipid particle]
   Note: Modeling reaction required for intercellular transport, gene unknown

414. r_1759_reverse
   ergosterol [lipid particle] -> ergosterol [cytoplasm]

415. ergosterol transport (r_1760)
   ergosterol [cytoplasm] -> ergosterol [cell envelope]
   Note: Modeling reaction required for intercellular transport, gene unknown

416. r_1760_reverse
   ergosterol [cell envelope] -> ergosterol [cytoplasm]

417. ergosterol transport, cytoplasm-ER membrane (r_3552)
   ergosterol [cytoplasm] -> ergosterol [endoplasmic reticulum membrane]
   Note: Modeling reaction required for intercellular transport, gene unknown

418. r_3552_reverse
   ergosterol [endoplasmic reticulum membrane] -> ergosterol [cytoplasm]

419. r_1147_reverse
   ergosterol [cytoplasm] -> ergosterol [extracellular]
   Genes: RHTO_00266 or RHTO_01810 or RHTO_02583 or RHTO_04782 or RHTO_07037

420. r_1758_reverse
   ergosterol [cytoplasm] -> ergosterol [endoplasmic reticulum]

421. ergosterol transport (r_1758)
   ergosterol [endoplasmic reticulum] -> ergosterol [cytoplasm]
   Note: Modeling reaction required for intercellular transport, gene unknown

422. ergosterol transport, ER-ER membrane (r_3939)
   ergosterol [endoplasmic reticulum] -> ergosterol [endoplasmic reticulum membrane]
   Note: Modeling reaction required for intercellular transport, gene unknown

423. r_3939_reverse
   ergosterol [endoplasmic reticulum membrane] -> ergosterol [endoplasmic reticulum]

424. ethanolamine transport (r_1149)
   ethanolamine [extracellular] -> ethanolamine [cytoplasm]
   Note: Modeling reaction required for intercellular transport, gene unknown

425. r_1149_reverse
   ethanolamine [cytoplasm] -> ethanolamine [extracellular]

426. fecosterol transport (r_1161)
   fecosterol [extracellular] -> fecosterol [cytoplasm]
   Genes: RHTO_00266 or RHTO_01810 or RHTO_02583 or RHTO_04782 or RHTO_07037
   Note: Identified from homology to Yarrowia lipolytica

427. fecosterol transport, cytoplasm-ER membrane (r_3550)
   fecosterol [cytoplasm] -> fecosterol [endoplasmic reticulum membrane]
   Note: Modeling reaction required for intercellular transport, gene unknown

428. fecosterol transport, ER membrane-lipid particle (r_3718)
   fecosterol [endoplasmic reticulum membrane] -> fecosterol [lipid particle]
   Note: Modeling reaction required for intercellular transport, gene unknown

429. r_3718_reverse
   fecosterol [lipid particle] -> fecosterol [endoplasmic reticulum membrane]

430. r_3550_reverse
   fecosterol [endoplasmic reticulum membrane] -> fecosterol [cytoplasm]

431. r_1161_reverse
   fecosterol [cytoplasm] -> fecosterol [extracellular]
   Genes: RHTO_00266 or RHTO_01810 or RHTO_02583 or RHTO_04782 or RHTO_07037

432. GDP-mannose antiport (r_1165)
   GDP-alpha-D-mannose [cytoplasm] + GMP [Golgi] -> GDP-alpha-D-mannose [Golgi] + GMP [cytoplasm]
   Genes: RHTO_04948
   Note: Included by getModelFromHomology

433. r_1803_reverse
   GDP-alpha-D-mannose [Golgi] -> GDP-alpha-D-mannose [cytoplasm]

434. GDP-alpha-D-mannose transport (r_1803)
   GDP-alpha-D-mannose [cytoplasm] -> GDP-alpha-D-mannose [Golgi]
   Note: Modeling reaction required for intercellular transport, gene unknown

435. glycero-3-phospho-1-inositol transport (r_1169)
   1-(sn-glycero-3-phospho)-1D-myo-inositol [extracellular] -> 1-(sn-glycero-3-phospho)-1D-myo-inositol [cytoplasm]
   Genes: RHTO_03814
   Note: Included by getModelFromHomology

436. r_1169_reverse
   1-(sn-glycero-3-phospho)-1D-myo-inositol [cytoplasm] -> 1-(sn-glycero-3-phospho)-1D-myo-inositol [extracellular]
   Genes: RHTO_03814

437. r_3607_reverse
   1-(sn-glycero-3-phospho)-1D-myo-inositol [cytoplasm] -> 1-(sn-glycero-3-phospho)-1D-myo-inositol [cell envelope]

438. 1-(sn-glycero-3-phospho)-1D-myo-inositol transport, cell envelope-cytoplasm (r_3607)
   1-(sn-glycero-3-phospho)-1D-myo-inositol [cell envelope] -> 1-(sn-glycero-3-phospho)-1D-myo-inositol [cytoplasm]
   Note: Modeling reaction required for intercellular transport, gene unknown

439. glycero-3-phosphocholine transport (r_1170)
   sn-glycero-3-phosphocholine [extracellular] -> sn-glycero-3-phosphocholine [cytoplasm]
   Genes: RHTO_03814
   Note: Included by getModelFromHomology

440. r_1170_reverse
   sn-glycero-3-phosphocholine [cytoplasm] -> sn-glycero-3-phosphocholine [extracellular]
   Genes: RHTO_03814

441. r_3570_reverse
   sn-glycero-3-phosphocholine [cytoplasm] -> sn-glycero-3-phosphocholine [endoplasmic reticulum membrane]

442. sn-glycero-3-phosphocholine transport, ER membrane-cytoplasm (r_3570)
   sn-glycero-3-phosphocholine [endoplasmic reticulum membrane] -> sn-glycero-3-phosphocholine [cytoplasm]
   Note: Modeling reaction required for intercellular transport, gene unknown